superpathway of carotenoid biosynthesis in plants in an organism or community that the file does not name
Subsystem of Model Exported from COBRA Toolbox (duartetorreserick/Genome-scale_metabolic_reconstruction), a genome-scale metabolic model of an organism or community that the file does not name. It holds 4 reactions and 6 genes.
The model file names no subsystems; reactions are grouped by the subsystem or pathway that their identifiers have in BiGG, VMH, KEGG or MetaCyc, so a group may be only a fragment of its pathway.

1. zeaxanthin,NADH:oxygen oxidoreductase (RXN-7979)
   2 H+ + oxygen + antheraxanthin + 2 a reduced ferredoxin [iron-sulfur] cluster -> H2O + violaxanthin + 2 an oxidized ferredoxin [iron-sulfur] cluster  (cytosol)
   Genes: G_PHVUL.003G243800 [PHVUL.003G243800] or G_PHVUL.011G214600 [PHVUL.011G214600] or G_PHVUL.L004437 [PHVUL.L004437] or G_PHVUL.002G018700 [PHVUL.002G018700]

2. violaxanthin:ascorbate oxidoreductase (RXN-7984)
   H+ + violaxanthin + L-ascorbate -> H2O + L-dehydro-ascorbate + antheraxanthin  (cytosol)
   Genes: G_PHVUL.006G108200 [PHVUL.006G108200] or G_PHVUL.002G265800 [PHVUL.002G265800]

3. antheraxanthin:ascorbate oxidoreductase (RXN-7985)
   H+ + antheraxanthin + L-ascorbate -> H2O + L-dehydro-ascorbate + zeaxanthin  (cytosol)
   Genes: G_PHVUL.006G108200 [PHVUL.006G108200] or G_PHVUL.002G265800 [PHVUL.002G265800]

4. zeaxanthin,NADH:oxygen oxidoreductase (RXN-7978)
   2 H+ + oxygen + 2 a reduced ferredoxin [iron-sulfur] cluster + zeaxanthin -> H2O + antheraxanthin + 2 an oxidized ferredoxin [iron-sulfur] cluster  (cytosol)
   Genes: G_PHVUL.003G243800 [PHVUL.003G243800] or G_PHVUL.011G214600 [PHVUL.011G214600] or G_PHVUL.L004437 [PHVUL.L004437] or G_PHVUL.002G018700 [PHVUL.002G018700]

Genes: G_PHVUL.003G243800, G_PHVUL.011G214600, G_PHVUL.L004437, G_PHVUL.002G018700, G_PHVUL.006G108200, G_PHVUL.002G265800